One subsystem of SRR9274669.asm1 (Gibbons-Lab/2021_microbiome_course_data), a genome-scale metabolic model of an organism or community that the file does not name: 8 reactions and 3 genes.
The model file names no subsystems; reactions are grouped by the subsystem or pathway that their identifiers have in BiGG, VMH, KEGG or MetaCyc, so a group may be only a fragment of its pathway.

1. Carboxymycobactin secretion  to periplasm
   Carboxymycobactin T (R=8 carbon, final carbon is carboxyl group) [cytosol] + H+ [periplasm] → Carboxymycobactin T (R=8 carbon, final carbon is carboxyl group) [periplasm] + H+ [cytosol]

2. Carboxymycobactin secretion  to extracellular
   Carboxymycobactin T (R=8 carbon, final carbon is carboxyl group) [periplasm] + H+ [periplasm] → Carboxymycobactin T (R=8 carbon, final carbon is carboxyl group) [extracellular space] + H+ [cytosol]

3. Iron transport from ferric dicitrate via ABC system  periplasm
   ATP [cytosol] + Fe(III)dicitrate [periplasm] + H2O [cytosol] → ADP [cytosol] + Fe(III)dicitrate [cytosol] + H+ [cytosol] + Phosphate [cytosol]
   Genes: k141_114_1 and k141_89_83

4. Ferric dicitrate chelation
   2 Citrate + Iron (Fe3+) ⇌ Fe(III)dicitrate  (cytosol)
   Genes: none (spontaneous)

5. Ferrypioverdine  Pputida specific  Ton dependent transport
   Ferrypyoverdine P putida KT2440 specific [extracellular space] + H+ [periplasm] → Ferrypyoverdine P putida KT2440 specific [periplasm] + H+ [cytosol]

6. Ferrypyoverdine  dissociation reduction  Pputida specific
   2 Ferrypyoverdine P putida KT2440 specific + Reduced pyrroloquinoline-quinone ⇌ 2 Fe2+ + 2 H+ + Pyrroloquinoline-quinone + 2 Pyoverdine P putida specific  (periplasm)

7. Pyoverdine export system
   ATP [cytosol] + H2O [cytosol] + Pyoverdine P putida specific [periplasm] → ADP [cytosol] + H+ [cytosol] + Phosphate [cytosol] + Pyoverdine P putida specific [extracellular space]
   Genes: k141_146_162

8. Ferripyoverdine complex formation  P putida KT2440 specific
   Iron (Fe3+) + Pyoverdine P putida specific ⇌ Ferrypyoverdine P putida KT2440 specific  (extracellular space)
   Genes: none (spontaneous)

Genes: k141_114_1, k141_89_83, k141_146_162

Subsystem: Iron uptake and metabolism